De Novo Triacylglycerol Biosynthesis TG(22:0/i-16:0/i-18:0) (SMP0102720, PW103760)

Organism: Mus musculus
Category: Metabolic

Description
A triglyceride (TG, triacylglycerol, TAG, or triacylglyceride) is an ester derived from glycerol and three fatty acids. Triglycerides are the main constituents of body fat in humans and other animals, as well as vegetable fat. They are also present in the blood to enable the bidirectional transference of adipose fat and blood glucose from the liver, and are a major component of human skin oils (Wikipedia). De novo biosynthesis of triglycerides is also known as the phosphatidic acid pathway, and it is mainly associated with the liver and adipose tissue. All membrane-localized enzymes are coloured dark green in the image. First, dihydroxyacetone phosphate (or glycerone phosphate) from glycolysis is used by the cytosolic enzyme glycerol-3-phosphate dehydrogenase [NAD(+)] to synthesize sn-glycerol 3-phosphate. Second, the mitochondrial outer membrane enzyme glycerol-3-phosphate acyltransferase esterifies an acyl-group to the sn-1 position of sn-glycerol 3-phosphate to form 1-acyl-sn-glycerol 3-phosphate (lysophosphatidic acid or LPA). The next three steps are localized to the endoplasmic reticulum membrane. The enzyme 1-acyl-sn-glycerol-3-phosphate acyltransferase converts LPA into phosphatidic acid (1,2-diacyl-sn-glycerol 3-phosphate) by esterifying an acyl-group to the sn-2 position of the glycerol backbone. Next, magnesium-dependent phosphatidate phosphatase catalyzes the conversion of phosphatidic acid into diacylglycerol. Last, the enzyme diacylglycerol O-acyltransferase synthesizes triacylglycerol from diacylglycerol and a fatty acyl-CoA.

Reactions
1. NADH + Dihydroxyacetone phosphate + Hydrogen Ion => NAD + Glycerol 3-phosphate; catalyst: Glycerol-3-phosphate dehydrogenase [NAD(+)], cytoplasmic (Gpd1)
2. Docosanoyl-CoA + Glycerol 3-phosphate => Coenzyme A + LPA(22:0/0:0); catalyst: Glycerol-3-phosphate acyltransferase 1, mitochondrial (Gpam)
3. Transport: LPA(22:0/0:0) [Mitochondrial Outer Membrane] => LPA(22:0/0:0) [Endoplasmic Reticulum Membrane]
4. Isohexadecanoyl-CoA + LPA(22:0/0:0) => Coenzyme A + PA(22:0/i-16:0); catalyst: 1-acyl-sn-glycerol-3-phosphate acyltransferase beta (Agpat2)
5. Water + PA(22:0/i-16:0) => DG(22:0/i-16:0/0:0) + Phosphate; catalyst: Phosphatidate phosphatase LPIN1 (Lpin1)
6. DG(22:0/i-16:0/0:0) + Isooctadecanoyl-CoA => Coenzyme A + TG(22:0/i-16:0/i-18:0); catalyst: Diacylglycerol O-acyltransferase 1 (Dgat1)

Linked pathways
Glycolysis via Dihydroxyacetone phosphate

Proteins
Diacylglycerol O-acyltransferase 1 (Dgat1, Q9Z2A7); Glycerol-3-phosphate acyltransferase 1, mitochondrial (Gpam, Q61586); Phosphatidate phosphatase LPIN1 (Lpin1, Q91ZP3); 1-acyl-sn-glycerol-3-phosphate acyltransferase beta (Agpat2, Q8K3K7); Glycerol-3-phosphate dehydrogenase [NAD(+)], cytoplasmic (Gpd1, P13707)

Metabolites
Coenzyme A; DG(22:0/i-16:0/0:0); Dihydroxyacetone phosphate; Docosanoyl-CoA; Glycerol 3-phosphate; Hydrogen Ion; Isohexadecanoyl-CoA; Isooctadecanoyl-CoA; LPA(22:0/0:0); NAD; NADH; PA(22:0/i-16:0); Phosphate; TG(22:0/i-16:0/i-18:0); Water